Entner-Doudoroff shunt in Enterococcus faecalis
Subsystem of KB1 (AGStecher/OMM12-Resource), a genome-scale metabolic model of Enterococcus faecalis. It holds 3 reactions and 5 genes.

1. 2-dehydro-3-deoxy-D-galactonate-6-phosphate D-glyceraldehyde-3-phosphate-lyase (pyruvate-forming), EC 4.1.2.55, 4.1.2.14
   2-Dehydro-3-deoxy-D-galactonate 6-phosphate <-> Pyruvate + Glyceraldehyde3-phosphate  (cytosol)
   Genes: QQR11563_1 or QQR13092_1
   KEGG R01064; MetaNetX MNXR97220

2. 2-dehydro-3-deoxy-D-gluconate-6-phosphate D-glyceraldehyde-3-phosphate-lyase, EC 4.1.2.55, 4.1.2.14
   2-Keto-3-deoxy-6-phosphogluconate <-> Pyruvate + Glyceraldehyde3-phosphate  (cytosol)
   Genes: QQR11563_1 or QQR13092_1
   KEGG R05605; MetaNetX MNXR97897

3. D-4-Hydroxy-2-oxoglutarate glyoxylate-lyase, EC 4.1.1.112, 4.1.1.3, 7.2.4.2
   (2R)-2-hydroxy-4-oxopentanedioate <-> Pyruvate + Glyoxalate  (cytosol)
   Genes: ((QQR12717_1 or QQR13378_1) and QQR13382_1) or QQR11563_1 or QQR13092_1

Genes: QQR11563_1, QQR13092_1, QQR12717_1, QQR13378_1, QQR13382_1